One subsystem of 488.146 (emmamglass/reconstructor), a genome-scale metabolic model of Neisseria mucosa: 9 reactions and 10 genes.
The model file names no subsystems; reactions are grouped by the subsystem or pathway that their identifiers have in BiGG, VMH, KEGG or MetaCyc, so a group may be only a fragment of its pathway.
Gene identifiers with a prefix, such as agl:PYTT_2348, appear to be sequence matches in KEGG and can belong to other species.

- Toxopyrimidine + ATP <-> ADP + H+ + 4-Amino-5-phosphomethyl-2-methylpyrimidine in the cytosol. Hydroxymethylpyrimidine Kinase (Phosphorylating) (EC 2.7.1.49), encoded by agl:PYTT_2348 or nfv:FAH67_07620.
- 4-Amino-5-phosphomethyl-2-methylpyrimidine + ATP <-> 4-Amino-2-methyl-5-diphosphomethylpyrimidine + ADP in the cytosol. Hydroxymethylpyrimidine Phosphokinase (EC 2.7.4.7), encoded by agl:PYTT_2348 or nfv:FAH67_07620.
- 4-Methyl-5--2-phosphoethyl-thiazole + H+ + 4-Amino-2-methyl-5-diphosphomethylpyrimidine <-> PPi + Thiamine phosphate in the cytosol. Tmp-Ppase (EC 2.5.1.3), encoded by nsf:FAH66_07735.
- Thiamine phosphate + H2O -> Thiamin + Phosphate + H+ in the cytosol. Rxnqt-4191.D (EC 3.1.3.-, 3.1.3.100, 3.1.3.2), encoded by psuu:Psuf_007680 or arp:NIES39_C04870 or nsf:FAH66_09430.
- TPP + H2O <-> Phosphate + H+ + Thiamine phosphate in the cytosol. Thiamin Diphosphate Phosphohydrolase (EC 3.6.1.15), encoded by psuu:Psuf_007680 or arp:NIES39_C04870 or nsf:FAH66_09430.
- ATP + Thiamine phosphate -> ADP + TPP in the cytosol. ATP:thiamin-phosphate phosphotransferase (EC 2.7.4.16), encoded by nsf:FAH66_06610.
- Toxopyrimidine -> AIR in the cytosol. rxn02485, encoded by nsf:FAH66_09750.
- Glycine -> Iminoglycine + 2 H+ in the cytosol. glycine oxidase (EC 1.4.3.19), encoded by nfv:FAH67_08230.
- Pyruvate + H+ + Glyceraldehyde3-phosphate -> CO2 + 1-deoxy-D-xylulose5-phosphate in the cytosol. 1-Deoxy-D-Xylulose-5-Phosphate Synthase (EC 2.2.1.7), encoded by nsf:FAH66_00045.

Subsystem: Thiamine metabolism